Reactions with no subsystem in an organism or community that the file does not name
Subsystem of bin.1.permissive (franciscozorrilla/metaGEM), a genome-scale metabolic model of an organism or community that the file does not name. It holds 8 reactions and 3 genes.

1. IMP cyclohydrolase (ICH), EC 3.5.4.10
   5-Formamido-1-(5-phospho-D-ribosyl)imidazole-4-carboxamide => H2O + IMP  (cytosol)
   Genes: NODE_19_length_15435_cov_4_831730

2. KDOCT, EC 2.7.7.38
   CTP + 3-Deoxy-D-manno-2-octulosonate => CMP-3-deoxy-D-manno-octulosonate + Diphosphate  (cytosol)

3. Nicotinate phosphoribosyltransferase (NCTPPRT)
   Nicotinate D-ribonucleotide + Diphosphate <=> H+ + Nicotinate + 5-Phospho-alpha-D-ribose 1-diphosphate  (cytosol)
   Genes: NODE_25_length_14655_cov_4_915137

4. Pyruvate synthase (POR_2)
   CoA + Pyruvate + Ferredoxin (oxidized form 4:2) <=> Acetyl-CoA + CO2 + H+ + Ferredoxin (reduced form 4:2)  (cytosol)

5. Hydroxymethylglutaryl CoA synthase (ir) (HMGCOASi), EC 2.3.3.10
   Acetoacetyl-CoA + Acetyl-CoA + H2O => CoA + H+ + Hydroxymethylglutaryl CoA C27H39N7O20P3S  (cytosol)

6. Hydroxymethylglutaryl CoA reductase (ir) (HMGCOARi), EC 1.1.1.34
   2 H+ + 2 NADPH + Hydroxymethylglutaryl CoA C27H39N7O20P3S => CoA + 2 NADP+ + R Mevalonate  (cytosol)
   Genes: NODE_190_length_3118_cov_3_866471

7. SCYSSL (SCYSSL_1)
   2 Reduced glutathione + S-Sulfo-L-cysteine <=> L-Cysteine + Oxidized glutathione + H+ + Sulfite  (cytosol)

8. Biomass reaction (Growth)
   0.000215957 10-Formyltetrahydrofolate + 0.497466 L-Alanine + 0.000215957 S-Adenosyl-L-methionine + 0.286451 L-Arginine + 0.233442 L-Asparagine + 0.233442 L-Aspartate + 52.4155 ATP + 0.00504062 Calcium + 0.00504062 Chloride + 0.000557809 CoA + 9.68419e-05 Co2+ + 0.129292 CTP + 0.000686609 Cu2+ + 0.0886878 L-Cysteine + 0.0253397 DATP + 0.0261638 DCTP + 0.0261638 DGTP + 0.0253397 DTTP + 0.000215957 FAD + 0.00650293 Fe2+ + 0.00756142 Fe3+ + 0.254849 L-Glutamine + 0.254849 L-Glutamate + 0.59329 Glycine + 0.208303 GTP + 47.0666 H2O + 0.0917461 L-Histidine + 0.281354 L-Isoleucine + 0.189029 Potassium + 0.436303 L-Leucine + 0.332324 L-Lysine + 0.148832 L-Methionine + 0.00840103 Magnesium + 0.000215957 5,10-Methylenetetrahydrofolate + 0.000669178 Mn2+ + 9.68419e-05 Menaquinol 8 + 0.00177318 NAD+ + 0.000432883 NADP+ + 0.179414 L-Phenylalanine + 0.214074 L-Proline + 0.000215957 Pyridoxal 5'-phosphate + 0.000215957 Riboflavin + 0.208977 L-Serine + 0.004201 Sulfate + 0.000215957 5,6,7,8-Tetrahydrofolate + 0.000215957 Thiamine diphosphate + 0.245675 L-Threonine + 0.0550478 L-Tryptophan + 0.133541 L-Tyrosine + 0.0968419 Undecaprenyl-diphospho-N-acetylmuramoyl-(N-acetylglucosamine)-L-ala-D-glu-meso-2,6-diaminopimeloyl-D-ala-D-ala + 0.139553 UTP + 0.409798 L-Valine + 0.000330231 Zinc => 52.2462 ADP + 52.2462 H+ + 52.242 Phosphate + 0.749462 Diphosphate  (cytosol)